NT5020 (franciscozorrilla/melanie_screen_GEMs): Lipids
Organism: an organism or community that the file does not name
3 reactions and 5 genes.
The model file names no subsystems; reactions are grouped by the subsystem or pathway that their identifiers have in BiGG, VMH, KEGG or MetaCyc, so a group may be only a fragment of its pathway.

1. Acetyl CoA C acyltransferase  decanoyl CoA, EC 2.3.1.16
   Acetyl-CoA + Decanoyl CoA ⇌ 3-Oxododecanoyl-CoA + CoA  (cytosol)

2. Acyl CoA dehydrogenase  decanoyl CoA, EC 1.1.1, 1.3.99.3
   NAD+ + Decanoyl CoA ⇌ Trans-Dec-2-enoyl-CoA + H+ + NADH  (cytosol)
   Genes: NC_014370_1_1113

3. B-ketoacyl synthetase (n-C14:0), EC 2.3.1.41
   Acetyl-CoA + 17 H+ + 6 Malonyl-CoA + 12 NADPH → 6 CO2 + 7 CoA + 5 H2O + 12 NADP+ + Tetradecanoate (n-C14:0)  (cytosol)
   Genes: NC_014370_1_4 or (NC_014370_1_4 and NC_014371_1_324 and NC_014371_1_514) or (NC_014370_1_1204 and NC_014370_1_4 and NC_014371_1_324 and NC_014371_1_514)

Genes: NC_014370_1_1113, NC_014370_1_4, NC_014371_1_324, NC_014371_1_514, NC_014370_1_1204